Cardiolipin Biosynthesis CL(14:1(9Z)/18:0/18:0/22:0) (SMP0097387, PW098410)

Organism: Drosophila melanogaster
Category: Metabolic

Description
Cardiolipin (CL) is an important component of the inner mitochondrial membrane where it constitutes about 20% of the total lipid composition. It is essential for the optimal function of numerous enzymes that are involved in mitochondrial energy metabolism (Wikipedia). Cardiolipin biosynthesis occurs mainly in the mitochondria, but there also exists an alternative synthesis route for CDP-diacylglycerol that takes place in the endoplasmic reticulum. This second route may supplement this pathway. All membrane-localized enzymes are coloured dark green in the image. First, dihydroxyacetone phosphate (or glycerone phosphate) from glycolysis is used by the cytosolic enzyme glycerol-3-phosphate dehydrogenase [NAD(+)] to synthesize sn-glycerol 3-phosphate. Second, the mitochondrial outer membrane enzyme glycerol-3-phosphate acyltransferase esterifies an acyl-group to the sn-1 position of sn-glycerol 3-phosphate to form 1-acyl-sn-glycerol 3-phosphate (lysophosphatidic acid or LPA). Third, the enzyme 1-acyl-sn-glycerol-3-phosphate acyltransferase converts LPA into phosphatidic acid (PA or 1,2-diacyl-sn-glycerol 3-phosphate) by esterifying an acyl-group to the sn-2 position of the glycerol backbone. PA is then transferred to the inner mitochondrial membrane to continue cardiolipin synthesis. Fourth, magnesium-dependent phosphatidate cytidylyltransferase catalyzes the conversion of PA into CDP-diacylglycerol. Fifth, CDP-diacylglycerol--glycerol-3-phosphate 3-phosphatidyltransferase synthesizes phosphatidylglycerophosphate (PGP). Sixth, phosphatidylglycerophosphatase and protein-tyrosine phosphatase dephosphorylates PGP to form phosphatidylglycerol (PG). Last, cardiolipin synthase catalyzes the synthesis of cardiolipin by transferring a phosphatidyl group from a second CDP-diacylglycerol to PG. It requires a divalent metal cation cofactor.

Proteins
Phosphatidate cytidylyltransferase (CdsA-RA, B6IDT4); BcDNA.GH07066 (mino, Q9Y137); 1-acyl-sn-glycerol-3-phosphate acyltransferase (Agpat1, Q9VYJ4); Glycerol-3-phosphate dehydrogenase [NAD(+)], cytoplasmic (Gpdh, Q9VML0); CDP-diacylglycerol--glycerol-3-phosphate 3-phosphatidyltransferase (PL D, Q9VE36); Phosphatidylglycerophosphatase and protein-tyrosine phosphatase 1 (PTPMT1, Q9VCI6); Probable cardiolipin synthase (CMP-forming) (CLS, Q9VBN4)

Metabolites
CDP-DG(14:1(9Z)/18:0); CDP-DG(18:0/22:0); CL(14:1(9Z)/18:0/18:0/22:0); Coenzyme A; Cytidine monophosphate; Cytidine triphosphate; Dihydroxyacetone phosphate; Glycerol 3-phosphate; Hydrogen Ion; LPA(14:1(9Z)/0:0); Myristoleoyl-CoA; NAD; NADH; PA(14:1(9Z)/18:0); PG(14:1(9Z)/18:0); PGP(14:1(9Z)/18:0); Phosphate; Pyrophosphate; Stearoyl-CoA; Water

Reactions
1. NADH + Dihydroxyacetone phosphate + Hydrogen Ion => NAD + Glycerol 3-phosphate; enzyme: Glycerol-3-phosphate dehydrogenase [NAD(+)], cytoplasmic (Gpdh)
2. Myristoleoyl-CoA + Glycerol 3-phosphate => Coenzyme A + LPA(14:1(9Z)/0:0); enzyme: BcDNA.GH07066 (mino)
3. Stearoyl-CoA + LPA(14:1(9Z)/0:0) => Coenzyme A + PA(14:1(9Z)/18:0); enzyme: 1-acyl-sn-glycerol-3-phosphate acyltransferase (Agpat1)
4. Transport: PA(14:1(9Z)/18:0) [Mitochondrial Outer Membrane] => PA(14:1(9Z)/18:0) [Mitochondrial Inner Membrane]
5. Cytidine triphosphate + PA(14:1(9Z)/18:0) => CDP-DG(14:1(9Z)/18:0) + Pyrophosphate; enzyme: Phosphatidate cytidylyltransferase (CdsA-RA); EC 2.7.7.41
6. CDP-DG(14:1(9Z)/18:0) + Glycerol 3-phosphate => Cytidine monophosphate + PGP(14:1(9Z)/18:0); enzyme: CDP-diacylglycerol--glycerol-3-phosphate 3-phosphatidyltransferase (PL D); EC 2.7.8.5
7. PGP(14:1(9Z)/18:0) + Water => PG(14:1(9Z)/18:0) + Phosphate; enzyme: Phosphatidylglycerophosphatase and protein-tyrosine phosphatase 1 (PTPMT1)
8. PG(14:1(9Z)/18:0) + CDP-DG(18:0/22:0) => Cytidine monophosphate + CL(14:1(9Z)/18:0/18:0/22:0); enzyme: Probable cardiolipin synthase (CMP-forming) (CLS)

Linked pathways
Glycolysis via Dihydroxyacetone phosphate